One subsystem of blankName (saracardoso/Metabolic_Models), a genome-scale metabolic model of Homo sapiens: 57 reactions and 31 genes.

reaction | equation | compartment | EC | gene rule | PMID
MAR01437 | acetoacetyl-CoA + acetyl-CoA + H2O → CoA + H+ + HMG-CoA | cytosol | 2.3.3.10 | HMGCS1 | 7913309, 11087424, 11108725, 1358203, 7893153
MAR01451 | (R)-5-diphosphomevalonate + ATP → ADP + CO2 + isopentenyl-pPP + Pi | cytosol | 4.1.1.33 | MVD | 8626466, 11108725, 12121718, 12520181, 12736493, 12913254, 14972328, 15467276, 17180682, 8626466, 9375384
MAR01457 | dimethylallyl-PP + isopentenyl-pPP → geranyl-PP + PPi | cytosol | 2.5.1.1, 2.5.1.10, 2.5.1.29 | GGPS1 or FDPS | 10026212, 9741684, 16684881, 11108725, 12121718, 17180682, 7295734, 8119922, 8188698
MAR01460 | geranyl-PP + isopentenyl-pPP → farnesyl-PP + PPi | cytosol | 2.5.1.1, 2.5.1.10, 2.5.1.29 | GGPS1 or FDPS | 10026212, 9741684, 16684881, 11108725, 12121718, 17180682, 7295734, 8119922, 8188698
MAR01531 | H+ + NADH + O2 + provitamin D3 → 27alpha-hydroxy-7-dehydrocholesterol + H2O + NAD+ | cytosol | 1.14.13.15 | CYP27A1 | 11254748, 12581873 Closed in the default model.
MAR01570 | H+ + NADPH + zymosterol → cholestenol + NADP+ | cytosol | 1.3.1.72 | DHCR24 | 12162789, 9291139, 9638657 Closed in the default model.
MAR01577 | HMG-CoA → acetoacetate + acetyl-CoA | mitochondria | 4.1.3.4 | HMGCL or HMGCLL1 | 8440722, 164460, 8440722
MAR01576 | acetoacetate + ATP + CoA → acetoacetyl-CoA + AMP + PPi | mitochondria | 6.2.1.16 | AACS | 4073493 Closed in the default model.
MAR03105 | acetoacetyl-CoA + CoA → 2 acetyl-CoA | peroxisome | 2.3.1.9 | ACAT2 | 10064897, 10806397, 1121274, 11330060, 15733928, 1679347, 16927236, 17236799, 1735445, 1979337, 3194209, 6131897, 6378901, 7911016, 8241273 Closed in the default model.
MAR04630 | 2 H+ + HMG-CoA + 2 NADPH → (R)-mevalonate + CoA + 2 NADP+ | peroxisome | 1.1.1.34 | HMGCR | 10698924, 11108725, 12454262, 3745272, 3883347 Closed in the default model.
Mevalonate Kinase (ATP) | (R)-mevalonate + ATP → ADP + H+ + (R)-5-phosphomevalonate | peroxisome | 2.7.1.36 | MVK | 11111079 Closed in the default model.
Phosphomevalonate Kinase | ATP + (R)-5-phosphomevalonate → ADP + (R)-5-diphosphomevalonate | peroxisome | 2.7.4.2 | PMVK | 11111079 Closed in the default model.
Diphosphomevalonate Decarboxylase | ATP + (R)-5-diphosphomevalonate → ADP + CO2 + isopentenyl-pPP + Pi | peroxisome | 4.1.1.33 | MVD | 8188698 Closed in the default model.
Dimethylallyltranstransferase | isopentenyl-pPP + dimethylallyl-PP → PPi + geranyl-PP | peroxisome | 2.5.1.1 | FDPS | 8188698
Geranyltranstransferase | isopentenyl-pPP + geranyl-PP → PPi + farnesyl-PP | peroxisome | 2.5.1.10 | FDPS | 8188698
Isopentenyl-Diphosphate D-Isomerase | isopentenyl-pPP ⇌ dimethylallyl-PP | peroxisome | 5.3.3.2 | IDI1 or IDI2 | 11111079
Hydroxymethylglutaryl Coenzyme A Lyase | HMG-CoA → acetyl-CoA + acetoacetate | peroxisome | 4.1.3.4 | HMGCL | 11111079 Closed in the default model.
Cytochrome P450 Lanosterol 14-Alpha-Demethylase (NADP) | 2 H+ + lanosterol + 3 NADPH + 3 O2 → 4,4-dimethyl-5alpha-cholesta-8,14,24-trien-3beta-ol + formate + 4 H2O + 3 NADP+ | cytosol | 1.14.14.1 | CYP4F8 | 10405341
Cholesterol Monooxygenase | cholesterol + H+ + NADPH + O2 → H2O + NADP+ + 20-hydroxycholesterol | mitochondria | - | - | 1525048 Closed in the default model.
Squalene Synthase | H+ + NADPH + 2 farnesyl-PP → NADP+ + 2 PPi + squalene | endoplasmic reticulum | 2.5.1.21 | FDFT1 | 1318747
Squalene Epoxidase, Endoplasmic Reticular (NADP) | H+ + NADPH + O2 + squalene → H2O + NADP+ + squalene 2,3-oxide | endoplasmic reticulum | 1.14.99.7 | SQLE | 1964954
Lanosterol Synthase | squalene 2,3-oxide → lanosterol | endoplasmic reticulum | 5.4.99.7 | LSS | 17925399, 17925400, 18830876, 18830877
Lanosterol, NADPH:Oxygen Oxidoreductase (14-Methyl Cleaving) | 2 H+ + 3 NADPH + 3 O2 + lanosterol → formate + 4 H2O + 3 NADP+ + 4,4-dimethyl-5alpha-cholesta-8,14,24-trien-3beta-ol | endoplasmic reticulum | 1.14.13.70 | CYP51A1 | 11969204, 7946524
C-14 Sterol Reductase | H+ + NADPH + 4,4-dimethyl-5alpha-cholesta-8,14,24-trien-3beta-ol → NADP+ + 14-demethyllanosterol | endoplasmic reticulum | 1.3.1.70 | TM7SF2 | 16784888 Closed in the default model.
C-4 Sterol Methyl Oxidase (4, 4-Dimethylzymosterol) | 3 H+ + 3 NADPH + 3 O2 + 14-demethyllanosterol → 4 H2O + 3 NADP+ + 4alpha-carboxy-4beta-methyl-5alpha-cholesta-8,24-dien-3beta-ol | endoplasmic reticulum | 4.2.1.17 | MSMO1 | -
C-3 Sterol Dehydrogenase (4-Methylzymosterol) | NADP+ + 4alpha-carboxy-4beta-methyl-5alpha-cholesta-8,24-dien-3beta-ol → CO2 + H+ + NADPH + 3-keto-4-methylzymosterol | endoplasmic reticulum | - | NSDHL | 10710235, 14506130
C-4 Methyl Sterol Oxidase | NADP+ + O2 + 3-keto-4-methylzymosterol → CO2 + H+ + NADPH + Zymosterol Intermediate 2 | endoplasmic reticulum | - | NSDHL | - Closed in the default model.
C-3 Sterol Keto Reductase (Zymosterol) | H+ + NADPH + Zymosterol Intermediate 2 → NADP+ + zymosterol | endoplasmic reticulum | 4.2.1.17 | HSD17B4 | 12829805 Closed in the default model.
3-Beta-Hydroxysteroid-Delta (8), Delta (7)-Isomerase | zymosterol → 5alpha-cholesta-7,24-dien-3beta-ol | endoplasmic reticulum | 5.3.3.5 | EBP | 10391219
Lathosterol Oxidase | H+ + NADPH + O2 + 5alpha-cholesta-7,24-dien-3beta-ol → 2 H2O + NADP+ + 7-dehydrodesmosterol | endoplasmic reticulum | 1.3.3.2 | SC5D | 10344195 Closed in the default model.
7-Dehydrocholesterol Reductase | H+ + NADPH + 7-dehydrodesmosterol → NADP+ + desmosterol | endoplasmic reticulum | 1.3.1.21 | DHCR7 | 9465114 Closed in the default model.
24-Dehydrocholesterol Reductase [Precursor] | FADH2 + desmosterol → cholesterol + FAD | endoplasmic reticulum | 2.3.1.42 | DHCR24 | 17984220, 19520779, 19520780 Closed in the default model.
Desmosterol Reductase | H+ + NADPH + desmosterol → cholesterol + NADP+ | endoplasmic reticulum | - | DHCR24 | 17015489, 18216769, 6833883, 11229876 Closed in the default model.
Lanosterol D24-Reductase | NADP+ + lathosterol ⇌ H+ + NADPH + 5alpha-cholesta-7,24-dien-3beta-ol | endoplasmic reticulum | 1.3.1.72 | DHCR24 | 7946524
Delta24-Sterol Reductase | H+ + NADPH + zymosterol → NADP+ + cholestenol | endoplasmic reticulum | 1.3.1.72 | DHCR24 | 12162789, 9291139, 9638657 Closed in the default model.
3-Beta-Hydroxysteroid-Delta (8), Delta (7)-Isomerase | cholestenol → lathosterol | endoplasmic reticulum | 5.3.3.5 | EBP | 10391219
Lathosterol Oxidase | H+ + NADPH + O2 + lathosterol → 2 H2O + NADP+ + provitamin D3 | endoplasmic reticulum | 1.3.3.2 | SC5D or CYP7A1 | 10344195 Closed in the default model.
7-Dehydrocholesterol Reductase | H+ + NADPH + provitamin D3 → cholesterol + NADP+ | endoplasmic reticulum | 1.3.1.21 | DHCR7 | 15670717 Closed in the default model.
5Alpha-Cholest-7-En-3Beta-Ol Delta7-Delta8-Isomerase | lathosterol ⇌ cholestenol | endoplasmic reticulum | 5.3.3.5 | EBP | 12133002, 4475632, 5810070
C-4 Methyl Sterol Oxidase | NAD+ + O2 + 3-keto-4-methylzymosterol → CO2 + H+ + NADH + Zymosterol Intermediate 2 | endoplasmic reticulum | - | MSMO1 or NSDHL | - Closed in the default model.
Hydroxysteroid (17-Beta) Dehydrogenase 7 | 3 H+ + NADP+ + 3-keto-4-methylzymosterol ⇌ NADPH + 4alpha-methylzymosterol | endoplasmic reticulum | 1.1.1.270 | HSD17B7 | 10544267, 12732193, 12829805
Biosynthesis of Steroids Enzyme Catalyzed | 2 H2O + 4alpha-methylzymosterol → CO2 + 6 H+ + zymosterol | endoplasmic reticulum | - | - | 11108725
C-3 Sterol Dehydrogenase (4-Methylzymosterol) | NAD+ + 4alpha-carboxy-4beta-methyl-5alpha-cholesta-8,24-dien-3beta-ol → CO2 + H+ + NADH + 3-keto-4-methylzymosterol | endoplasmic reticulum | - | NSDHL | 12829805 Closed in the default model.
4, 4-Dimethyl-5A-Cholesta-8, 24-Dien-3B-Ol:NADP+ D14-Oxidoreductase | NADP+ + 14-demethyllanosterol ⇌ H+ + NADPH + 4,4-dimethyl-5alpha-cholesta-8,14,24-trien-3beta-ol | endoplasmic reticulum | 1.3.1.70 | TM7SF2 | 11969204, 7946524
Methylsterol Monooxygenase | H+ + NADPH + 2 O2 + 14-demethyllanosterol → 2 H2O + NADP+ + 4alpha-carboxy-4beta-methyl-5alpha-cholesta-8,24-dien-3beta-ol | endoplasmic reticulum | 1.14.13.72 | - | 14653780, 6299366, 7430141 Closed in the default model.
Presqualene Diphosphate:Farnesyl-Diphosphate Farnesyltransferase | H+ + NADPH + presqualene-PP ⇌ NADP+ + PPi + squalene | endoplasmic reticulum | 2.5.1.21 | FDFT1 | 10449533, 1527001, 7864626, 8509416
Farnesyl-Diphosphate:Farnesyl-Diphosphate Farnesyltransferase | 2 farnesyl-PP ⇌ PPi + presqualene-PP | endoplasmic reticulum | 2.5.1.21 | FDFT1 | 11108725, 1527001, 17180682, 7864626, 8509416
RE3180C | 3 24,25-dihydrolanosterol + CO2 → 2 H2O + 3 4,4-Dimethylcholesta-8(9),14-Dien-3Beta-Ol + 4 One Carbon Unit | cytosol | - | - | 11111101 Closed in the default model.
Delta14-Sterol Reductase | H+ + NADPH + 4,4-Dimethylcholesta-8(9),14-Dien-3Beta-Ol → 4,4-dimethyl-5alpha-cholesta-8-en-3-beta-ol + NADP+ | cytosol | 1.3.1.70 | TM7SF2 | 11111101 Closed in the default model.
RE3181C | CO2 + 3 lanosterol → 3 4,4-dimethyl-5alpha-cholesta-8,14,24-trien-3beta-ol + 2 H2O + 4 One Carbon Unit | cytosol | - | - | 11111101 Closed in the default model.
Hydrolysis of 1-Gamma-Linolenoyl-Cholesterol, Cholesterol-Ester (18:3, Delta 6, 9, 12) | H2O + 1-Gamma-Linolenoyl-Cholesterol, Cholesterol-Ester (18:3, Delta 6, 9, 12) → cholesterol + gamma-linolenate + H+ | lysosome | 3.1.1.13 | LIPA or CEL | 377822
Hydrolysis of 1-Linoleoyl-Cholesterol, Cholesterol-Ester (18:2, Delta 9, 12) | H2O + 1-Linoleoyl-Cholesterol, Cholesterol-Ester (18:2, Delta 9, 12) → cholesterol + H+ + linoleate | lysosome | 3.1.1.13 | LIPA or CEL | 377822
Hydrolysis of 1-Vaccenoyl-Cholesterol, Cholesterol-Ester (18:1, Delta 11) | H2O + 1-Vaccenoyl-Cholesterol, Cholesterol-Ester (18:1, Delta 11) → cholesterol + cis-vaccenic acid + H+ | lysosome | 3.1.1.13 | LIPA or CEL | 377822
Hydrolysis of 1-Timnodnoyl-Cholesterol, Cholesterol-Ester (20:5, Delta 5, 8, 11, 14, 17) | H2O + 1-Timnodnoyl-Cholesterol, Cholesterol-Ester (20:5, Delta 5,8,11,14,17) → cholesterol + EPA + H+ | lysosome | 3.1.1.13 | LIPA or CEL | 377822
Hydrolysis of Cholesteryl Arachidonate, Cholesterol-Ester (20:4, Delta 5, 8, 11, 14) | H2O + Cholesteryl Arachidonate, Cholesterol-Ester (20:4, Delta 5,8,11,14) → arachidonate + cholesterol + H+ | lysosome | 3.1.1.13 | LIPA or CEL | 377822
Hydrolysis of Cholesteryl Docosahexanoate, Cholesterol-Ester (22:6, Delta 4, 7, 10, 13, 16, 19) | H2O + Cholesteryl Docosahexanoate, Cholesterol-Ester (22:6, Delta 4,7,10,13,16,19) → cholesterol + DHA + H+ | lysosome | 3.1.1.13 | LIPA or CEL | 377822
Formation of Mevalonate-Lactone | (R)-mevalonate + H+ → H2O + Mevalonate-Lactone | cytosol | - | - | 11522061 Closed in the default model.

Genes: HMGCS1, MVD, GGPS1, FDPS, CYP27A1, DHCR24, AACS, HMGCL, HMGCLL1, ACAT2, HMGCR, TM7SF2, NSDHL, HSD17B4, MSMO1, DHCR7, EBP, IDI1, IDI2, CYP4F8, LSS, SC5D, CYP7A1, MVK, PMVK, SQLE, FDFT1, CYP51A1, HSD17B7, LIPA, CEL

Subsystem: Cholesterol metabolism